Folate biosynthesis - Staphylococcus aureus subsp. aureus ST398 (MRSA)
KEGG pathway sug00790
Organism: Staphylococcus aureus subsp. aureus ST398 (MRSA) (Prokaryotes > Bacteria > Bacilli > Staphylococcus)
The steps and any description are KEGG's general ones. This genome's genes are matched to them by orthology.
Class: Metabolism > Metabolism of cofactors and vitamins

Tetrahydrofolate biosynthesis, GTP => THF (module M00126, complete in this genome)
1. GTP => Formamidopyrimidine nucleoside triphosphate. GTP + H2O <=> Formamidopyrimidine nucleoside triphosphate (R00428, EC 3.5.4.16). Catalysed by GTP cyclohydrolase IB: SAPIG0641.
2. Formamidopyrimidine nucleoside triphosphate => 2,5-Diaminopyrimidine nucleoside triphosphate. Formamidopyrimidine nucleoside triphosphate + H2O <=> 2,5-Diaminopyrimidine nucleoside triphosphate + Formate (R05046, EC 3.5.4.16). Catalysed by GTP cyclohydrolase IB: SAPIG0641.
3. 2,5-Diaminopyrimidine nucleoside triphosphate <=> 2,5-Diamino-6-(5'-triphosphoryl-3',4'-trihydroxy-2'-oxopentyl)-amino-4-oxopyrimidine (R05048, EC 3.5.4.16). Catalysed by GTP cyclohydrolase IB: SAPIG0641.
4. 2,5-Diamino-6-(5'-triphosphoryl-3',4'-trihydroxy-2'-oxopentyl)-amino-4-oxopyrimidine => 7,8-Dihydroneopterin 3'-triphosphate. 7,8-Dihydroneopterin 3'-triphosphate + H2O <=> 2,5-Diamino-6-(5'-triphosphoryl-3',4'-trihydroxy-2'-oxopentyl)-amino-4-oxopyrimidine (R04639, EC 3.5.4.16). Catalysed by GTP cyclohydrolase IB: SAPIG0641.
5. 7,8-Dihydroneopterin 3'-triphosphate => Dihydroneopterin phosphate. Reaction R04638. No gene is listed for this step.
6. Dihydroneopterin phosphate => 7,8-Dihydroneopterin. Reaction R04621. No gene is listed for this step.
  Alternative to steps 5-6: 7,8-Dihydroneopterin 3'-triphosphate => 7,8-Dihydroneopterin. 7,8-Dihydroneopterin 3'-triphosphate + 3 H2O <=> 7,8-Dihydroneopterin + 3 Orthophosphate (R04620, EC 3.1.3.1). Catalysed by alkaline phosphatase: SAPIG2676.
7. 7,8-Dihydroneopterin => 6-(Hydroxymethyl)-7,8-dihydropterin. 7,8-Dihydroneopterin <=> Glycolaldehyde + 6-(Hydroxymethyl)-7,8-dihydropterin (R03504, EC 4.1.2.25). Catalysed by 7,8-dihydroneopterin aldolase/epimerase/oxygenase: folB (SAPIG0581).
8. 6-(Hydroxymethyl)-7,8-dihydropterin => 6-Hydroxymethyl-7,8-dihydropterin diphosphate. ATP + 6-(Hydroxymethyl)-7,8-dihydropterin <=> AMP + 6-Hydroxymethyl-7,8-dihydropterin diphosphate (R03503, EC 2.7.6.3). Catalysed by 2-amino-4-hydroxy-6-hydroxymethyldihydropteridine diphosphokinase: folK (SAPIG0582).
9. From the product of step 7: 6-(Hydroxymethyl)-7,8-dihydropterin => Dihydropteroate. 6-(Hydroxymethyl)-7,8-dihydropterin + 4-Aminobenzoate <=> Dihydropteroate + H2O (R03066, EC 2.5.1.15). Catalysed by dihydropteroate synthase: folP (SAPIG0580).
10. From the product of step 8: 6-Hydroxymethyl-7,8-dihydropterin diphosphate => Dihydropteroate. 6-Hydroxymethyl-7,8-dihydropterin diphosphate + 4-Aminobenzoate <=> Diphosphate + Dihydropteroate (R03067, EC 2.5.1.15). Catalysed by dihydropteroate synthase: folP.
11. Dihydropteroate => Dihydrofolate. ATP + Dihydropteroate + L-Glutamate <=> ADP + Orthophosphate + Dihydrofolate (R02237, EC 6.3.2.12, 6.3.2.17). Catalysed by dihydrofolate synthase / folylpolyglutamate synthase: SAPIG1717.
12. Dihydrofolate <=> Tetrahydrofolate. Tetrahydrofolate + NAD+ <=> Dihydrofolate + NADH + H+ (R00936, EC 1.5.1.3). Catalysed by dihydrofolate reductase: folA (SAPIG1427). Alternatively: Tetrahydrofolate + NADP+ <=> Dihydrofolate + NADPH + H+ (R00939, EC 1.5.1.3). Catalysed by dihydrofolate reductase: folA.

PreQ1 biosynthesis, GTP => 7-Aminomethyl-7-deazaguanine (module M00988, complete in this genome)
1. GTP => Formamidopyrimidine nucleoside triphosphate. Reaction R00428 (SAPIG0641), as in step 1 of module M00126.
2. Formamidopyrimidine nucleoside triphosphate => 2,5-Diaminopyrimidine nucleoside triphosphate. Reaction R05046 (SAPIG0641), as in step 2 of module M00126.
3. 2,5-Diaminopyrimidine nucleoside triphosphate => 2,5-Diamino-6-(5'-triphosphoryl-3',4'-trihydroxy-2'-oxopentyl)-amino-4-oxopyrimidine. Reaction R05048 (SAPIG0641), as in step 3 of module M00126.
4. 2,5-Diamino-6-(5'-triphosphoryl-3',4'-trihydroxy-2'-oxopentyl)-amino-4-oxopyrimidine => 7,8-Dihydroneopterin 3'-triphosphate. Reaction R04639 (SAPIG0641), as in step 4 of module M00126.
5. 7,8-Dihydroneopterin 3'-triphosphate => 6-Carboxy-5,6,7,8-tetrahydropterin. 7,8-Dihydroneopterin 3'-triphosphate + H2O <=> 6-Carboxy-5,6,7,8-tetrahydropterin + Acetaldehyde + Triphosphate (R09959, EC 4.1.2.50). Catalysed by 6-pyruvoyltetrahydropterin/6-carboxytetrahydropterin synthase: SAPIG0788.
6. 6-Carboxy-5,6,7,8-tetrahydropterin => 7-Carboxy-7-carbaguanine. 6-Carboxy-5,6,7,8-tetrahydropterin <=> 7-Carboxy-7-carbaguanine + Ammonia (R10002, EC 4.3.99.3). Catalysed by 7-carboxy-7-deazaguanine synthase: queE (SAPIG0787).
7. 7-Carboxy-7-carbaguanine => 7-Cyano-7-carbaguanine. 2 ATP + Ammonia + 7-Carboxy-7-carbaguanine <=> 2 AMP + 2 Diphosphate + 7-Cyano-7-carbaguanine (R09978, EC 6.3.4.20). Catalysed by 7-cyano-7-deazaguanine synthase: SAPIG0789.
8. 7-Cyano-7-carbaguanine => 7-Aminomethyl-7-carbaguanine. 7-Aminomethyl-7-carbaguanine + 2 NADP+ <=> 7-Cyano-7-carbaguanine + 2 NADPH + 2 H+ (R07605, EC 1.7.1.13). Catalysed by 7-cyano-7-deazaguanine reductase: SAPIG0805.

Molybdenum cofactor biosynthesis, GTP => molybdenum cofactor (module M00880, complete in this genome)
1. GTP => (8S)-3',8-Cyclo-7,8-dihydroguanosine 5'-triphosphate. GTP + S-Adenosyl-L-methionine + Reduced acceptor <=> (8S)-3',8-Cyclo-7,8-dihydroguanosine 5'-triphosphate + 5'-Deoxyadenosine + L-Methionine + Acceptor (R09394, EC 4.1.99.22). Catalysed by GTP 3',8-cyclase: moaA (SAPIG2319).
2. (8S)-3',8-Cyclo-7,8-dihydroguanosine 5'-triphosphate => Precursor Z. (8S)-3',8-Cyclo-7,8-dihydroguanosine 5'-triphosphate + H2O <=> Precursor Z + Diphosphate (R11372, EC 4.6.1.17). Catalysed by cyclic pyranopterin monophosphate synthase: moaC (SAPIG2325).
3. Precursor Z => Molybdopterin. Precursor Z + 2 Thiocarboxy-[sulfur-carrier protein] <=> Molybdopterin + 2 Sulfur-carrier protein (R09395, EC 2.8.1.12). Catalysed by molybdopterin synthase catalytic subunit: moaE (SAPIG2322).
4. Molybdopterin => Adenylated molybdopterin. ATP + Molybdopterin <=> Diphosphate + Adenylated molybdopterin (R09726, EC 2.7.7.75). Catalysed by molybdopterin adenylyltransferase: SAPIG2326.
5. Adenylated molybdopterin => Molybdoenzyme molybdenum cofactor. Adenylated molybdopterin + Molybdate <=> Molybdoenzyme molybdenum cofactor + AMP + H2O (R09735, EC 2.10.1.1). Catalysed by molybdopterin molybdotransferase: SAPIG2324.

Further reactions
  GTP => 2,5-Diamino-6-(5-phospho-D-ribosylamino)pyrimidin-4(3H)-one. GTP + 4 H2O <=> Formate + 2,5-Diamino-6-(5-phospho-D-ribosylamino)pyrimidin-4(3H)-one + 2 Orthophosphate (R00425, EC 3.5.4.25). Catalysed by 3,4-dihydroxy 2-butanone 4-phosphate synthase / GTP cyclohydrolase II: SAPIG1820.
  7,8-Dihydroneopterin 3'-triphosphate => 6-Pyruvoyltetrahydropterin. 7,8-Dihydroneopterin 3'-triphosphate <=> 6-Pyruvoyltetrahydropterin + Triphosphate (R04286, EC 4.2.3.12). Catalysed by 6-pyruvoyltetrahydropterin/6-carboxytetrahydropterin synthase: SAPIG0788.
  7,8-Dihydroneopterin => 7,8-Dihydroxanthopterin. 7,8-Dihydroneopterin + Oxygen <=> 7,8-Dihydroxanthopterin + Formate + Glycolaldehyde (R11037, EC 1.13.11.81). Catalysed by 7,8-dihydroneopterin aldolase/epimerase/oxygenase: folB.
  7,8-Dihydroneopterin <=> 7,8-Dihydromonapterin (R11073, EC 5.1.99.8). Catalysed by 7,8-dihydroneopterin aldolase/epimerase/oxygenase: folB.
  Dihydrofolate <=> Folate. Dihydrofolate + NAD+ <=> Folate + NADH + H+ (R02235, EC 1.5.1.3). Catalysed by dihydrofolate reductase: folA.
  Folate => Tetrahydrofolate. Tetrahydrofolate + 2 NAD+ <=> Folate + 2 NADH + 2 H+ (R00937, EC 1.5.1.3). Catalysed by dihydrofolate reductase: folA.
  Tetrahydrofolate <=> THF-L-glutamate. ATP + Tetrahydrofolate + L-Glutamate <=> ADP + Orthophosphate + THF-L-glutamate (R00942, EC 6.3.2.17). Catalysed by dihydrofolate synthase / folylpolyglutamate synthase: SAPIG1717.
  Folate => Tetrahydrofolate. Tetrahydrofolate + 2 NADP+ <=> Folate + 2 NADPH + 2 H+ (R00940, EC 1.5.1.3). Catalysed by dihydrofolate reductase: folA.
  Dihydrofolate <=> Folate. Dihydrofolate + NADP+ <=> Folate + NADPH + H+ (R02236, EC 1.5.1.3). Catalysed by dihydrofolate reductase: folA.
  7,8-Dihydrobiopterin => Tetrahydrobiopterin. Tetrahydrobiopterin + NADP+ <=> 7,8-Dihydrobiopterin + NADPH + H+ (R11765, EC 1.5.1.3). Catalysed by dihydrofolate reductase: folA.
  Molybdoenzyme molybdenum cofactor => Guanylyl molybdenum cofactor. Molybdoenzyme molybdenum cofactor + GTP <=> Guanylyl molybdenum cofactor + Diphosphate (R11581, EC 2.7.7.77). Catalysed by molybdenum cofactor guanylyltransferase: SAPIG2320.
  Chorismate => 4-Amino-4-deoxychorismate. Chorismate + L-Glutamine <=> 4-Amino-4-deoxychorismate + L-Glutamate (R01716, EC 2.6.1.85). Catalysed by para-aminobenzoate synthetase component II: SAPIG0790; para-aminobenzoate synthetase component I: SAPIG0791.
  4-Amino-4-deoxychorismate => 4-Aminobenzoate. 4-Amino-4-deoxychorismate <=> 4-Aminobenzoate + Pyruvate (R05553, EC 4.1.3.38). Catalysed by 4-amino-4-deoxychorismate lyase: SAPIG0792.
  THF-polyglutamate <=> THF-polyglutamate. ATP + THF-polyglutamate(n) + L-Glutamate <=> ADP + Orthophosphate + THF-polyglutamate(n+1) (R04241, EC 6.3.2.17). Catalysed by dihydrofolate synthase / folylpolyglutamate synthase: SAPIG1717.

Modules complete in this genome
  Tetrahydrofolate biosynthesis, GTP => THF (M00126)
  Molybdenum cofactor biosynthesis, GTP => molybdenum cofactor (M00880)
  PreQ1 biosynthesis, GTP => 7-Aminomethyl-7-deazaguanine (M00988)
